HOT1A3_DRAM_genome_annotated_EC_2023_05_03_10_00_30_gapfill_model_SEED_model (wosnat/HOT1A3-model), a genome-scale metabolic model of an organism or community that the file does not name: subsystems with one or two reactions
The model file names no subsystems; reactions are grouped by the subsystem or pathway that their identifiers have in BiGG, VMH, KEGG or MetaCyc, so a group may be only a fragment of its pathway.

ATP biosynthesis
- ADP [cytosol_0] + 4 H+ [extracellular_0] + Phosphate [cytosol_0] → 3 H+ [cytosol_0] + H2O [cytosol_0] + ATP [cytosol_0]. F1 ATPase (EC 3.6.3.14, 7.1.2.2), encoded by unknown gene.

Nitrogen metabolism
- 2 H+ + Carbamate → CO2 + NH3 in the cytosol_0. carbamate hydro-lyase (EC 3.5.1.110, 4.2.1.104), encoded by unknown gene.
- NH3 + 6 Oxidizedferredoxin + 2 H2O → 6 Reducedferredoxin + 8 H+ + Nitrite in the cytosol_0. Ammonia:ferredoxin oxidoreductase (EC 1.7.7.1), encoded by unknown gene.

Arginine and proline metabolism
- L-Glutamate5-semialdehyde → H2O + H+ + 1-Pyrroline-5-carboxylate in the cytosol_0. L-glutamate 5-semialdehyde dehydratase (spontaneous), encoded by unknown gene.

Inositol phosphate metabolism
- H2O + Phytate → Phosphate + H+ + Inositol 1,2,4,5,6-pentakisphosphate in the cytosol_0. myo-Inositol-hexakisphosphate 3-phosphohydrolase (EC 3.1.3.62, 3.1.3.8), encoded by ACZ81_RS05745.

Lysine degradation
- 2-Oxo-6-aminocaproate → H2O + H+ + delta1-Piperideine-2-carboxylate in the cytosol_0. 6-Amino-2-oxohexanoate cyclation, encoded by unknown gene.

Cysteine and methionine metabolism
- H2O + L-Methionine + trdox ⇌ L-Methionine S-oxide + trdrd in the cytosol_0. L-methionine:oxidized-thioredoxin S-oxidoreductase (EC 1.8.4.13, 1.8.4.14), encoded by ACZ81_RS10190.
- S-Adenosyl-homocysteine + H2O → Adenosine + Homocysteine in the cytosol_0. S-Adenosyl-L-homocysteine hydrolase (EC 3.3.1.1), encoded by unknown gene.

Valine, leucine and isoleucine biosynthesis
- H+ + 2-isopropyl-3-oxosuccinate → CO2 + 4MOP in the cytosol_0. 2-Oxo-4-methyl-3-carboxypentanoate decarboxylation, encoded by unknown gene.

pyrroloquinoline quinone biosynthesis
- 3 O2 + 6-(2-Amino-2-carboxyethyl)-7,8-dioxo-1,2,3,4,7,8-hexahydroquinoline- 2,4-dicarboxylate → 2 H2O + 2 H2O2 + H+ + Pyrroloquinoline-quinone in the cytosol_0. 6 2 Amino 2 carboxyethyl 7 8 dioxo 7 8 dihydroquinoline 2 4 dicarboxylate oxygen oxidoreductase cyclizing (EC 1.3.3.11), encoded by ACZ81_RS15935.

Tryptophan metabolism
- 2-Amino-3-carboxymuconate semialdehyde → H2O + Quinolinate in the cytosol_0. rxn02989, encoded by unknown gene.

Lipoic acid metabolism
- Octanoyl-ACP + Apoprotein → H+ + ACP + Protein N6-(octanoyl)lysine in the cytosol_0. octanoyl-[acp]:protein N6-octanoyltransferase (EC 2.3.1.181), encoded by ACZ81_RS09285.

L-lysine degradation VII
- H2O2 + 2-Oxo-6-aminocaproate → H2O + CO2 + 5-Aminopentanoate in the cytosol_0. RXN-8243, encoded by unknown gene.

lipoate biosynthesis and incorporation III (Bacillus)
- Octanoyl-ACP + Gcv-H ⇌ H+ + ACP + N(6)-octanoyl-L-lysine residue in the cytosol_0. octanoyl:GcvH transferase (EC 2.3.1.181), encoded by ACZ81_RS09285.

iron reduction and absorption
- H+ + NAD + 2 Fe2+ ⇌ NADH + 2 fe3 in the cytosol_0. Fe2 plus NAD plus oxidoreductase (EC 1.16.1.7), encoded by unknown gene.

glycine betaine biosynthesis IV (from glycine)
- S-Adenosyl-homocysteine + H+ + Dimethylglycine → Sarcosine + S-Adenosyl-L-methionine in the cytosol_0. S-adenosyl-L-methionine:sarcosine N-methyltransferase (EC 2.1.1.-, 2.1.1.156, 2.1.1.157), encoded by unknown gene.

Vitamin B6 metabolism
- ATP + Pyridoxal → ADP + Pyridoxal phosphate + H+ in the cytosol_0. ATP:pyridoxal 5'-phosphotransferase (EC 2.7.1.35), encoded by unknown gene.

Glutathione metabolism
- NADPH + Oxidized glutathione + H+ → 2 GSH + NADP in the cytosol_0. glutathione:NADP+ oxidoreductase (EC 1.6.4.2, 1.8.1.7), encoded by unknown gene.

glycerol degradation I
- Glycerol [extracellular_0] → Glycerol [cytosol_0]. glycerol transport in/out via diffusion reversible, encoded by unknown gene.

Synthesis and degradation of ketone bodies
- Acetyl-CoA + Acetoacetyl-CoA + H2O → CoA + HMG-CoA + H+ in the cytosol_0. acetyl CoA acetoacetyl CoA C acetyltransferase thioester hydrolysing carboxymethyl forming (EC 2.3.3.10, 4.1.3.5), encoded by unknown gene.

Thiamine metabolism
- Thiamin + ATP → H+ + AMP + TPP in the cytosol_0. ATP thiamine diphosphotransferase (EC 2.7.6.2), encoded by unknown gene.

(aminomethyl)phosphonate degradation
- PPi + H2O → H+ + 2 Phosphate in the cytosol_0. diphosphate phosphohydrolase (EC 3.6.1.1), encoded by unknown gene.

Riboflavin metabolism
- Riboflavin + ATP → H+ + FMN + ADP in the cytosol_0. ATP:riboflavin 5'-phosphotransferase (EC 2.7.1.26), encoded by unknown gene.
- FMN + AMP + 2 H+ → FAD + H2O in the cytosol_0. FAD nucleotidohydrolase (EC 3.6.1.18, 3.6.1.9), encoded by unknown gene.

Pantothenate and CoA biosynthesis
- apo-ACP + CoA → Adenosine 3-5-bisphosphate + ACP in the cytosol_0. CoA:apo-[acyl-carrier-protein] pantetheinephosphotransferase (EC 2.7.8.-, 2.7.8.7), encoded by unknown gene.

superpathway of chorismate metabolism
- 1-4-Dihydroxy-2-naphthoate + Farnesylfarnesylgeraniol → CO2 + PPi + 2-Demethylmenaquinol 8 in the cytosol_0. 1,4-dihydroxy-2-naphthoate octaprenyltransferase (EC 2.5.1.74), encoded by unknown gene.
- 2-Demethylmenaquinol 8 + S-Adenosyl-L-methionine → S-Adenosyl-homocysteine + H+ + Menaquinol 8 in the cytosol_0. S-adenosylmethione:2-demthylmenaquinole methyltransferase (menaquinone 8) (EC 2.1.1.163), encoded by unknown gene.

Alanine, aspartate and glutamate metabolism
- 2 L-Glutamate + NADP → NADPH + H+ + 2-Oxoglutarate + L-Glutamine in the cytosol_0. L-Glutamate:NADP+ oxidoreductase (transaminating) (EC 1.4.1.13), encoded by unknown gene.

Lipid A-core biosynthesis (E. coli K-12)
- ADP-L-glycero-D-manno-heptose + kdo2-lipid a + 3 H+ → ADP + heptosyl-kdo2-lipidA in the cytosol_0. heptosyltransferase I (LPS core synthesis) (EC 2.4.-.-), encoded by unknown gene.
- ADP-L-glycero-D-manno-heptose + heptosyl-kdo2-lipidA → heptosyl-heptosyl-kdo2-lipidA + ADP in the cytosol_0. heptosyltransferase II (LPS core synthesis) (EC 2.-.-.-), encoded by unknown gene.

trehalose biosynthesis I
- Trehalose 6-phosphate + UDP → UDP-glucose + D-glucose-6-phosphate in the cytosol_0. UDPglucose:D-glucose-6-phosphate 1-alpha-D-glucosyltransferase (EC 2.4.1.15), encoded by unknown gene.

Fatty acid biosynthesis
- NADP + Myristoyl-ACP → 2 H+ + NADPH + (2E)-Tetradecenoyl-[acp] in the cytosol_0. Tetradecanoyl acyl carrier protein malonyl CoA C acyltransferasedecarboxylating oxoacyl and enoyl reducing and thioester hydrolysing (EC 1.3.1.10, 2.3.1.85), encoded by unknown gene.
- H2O + (2E)-Tetradecenoyl-[acp] → HMA in the cytosol_0. (3R)-3-Hydroxypalmitoyl-[acyl-carrier-protein] hydro-lyase (EC 2.3.1.85, 2.3.1.86, 4.2.1.59), encoded by unknown gene.

Carbon fixation in photosynthetic organisms
- D-fructose-6-phosphate + Glyceraldehyde3-phosphate → D-Erythrose4-phosphate + D-Xylulose5-phosphate in the cytosol_0. D Fructose 6 phosphate D glyceraldehyde 3 phosphate glycolaldehyde transferase (EC 2.2.1.1), encoded by unknown gene.

Nicotinate and nicotinamide metabolism
- H2O + Nicotinamide ribonucleotide → Nicotinate ribonucleotide + NH3 in the cytosol_0. Nicotinamide-D-ribonucleotide amidohydrolase (EC 3.5.1.42), encoded by unknown gene.

Fatty Acid Degradation
- 2 Acetyl-CoA → Acetoacetyl-CoA + CoA in the cytosol_0. Acetyl-CoA:acetyl-CoA C-acetyltransferase (EC 2.3.1.9), encoded by unknown gene.